# Peroxisome - Anaplasma marginale Dawn
KEGG pathway amw04146
Organism: Anaplasma marginale Dawn (Prokaryotes > Bacteria > Alphaproteobacteria > Anaplasma)
Derived from the reference map by orthology, which does not show that the pathway is active here.
Class: Cellular Processes > Transport and catabolism

Genes
- U370_01585: malonyl-CoA decarboxylase [K01578; EC 4.1.1.9]
- U370_04260: isocitrate dehydrogenase [K00031; EC 1.1.1.42]
- U370_03055: superoxide dismutase [K04564; EC 1.15.1.1]
